Sulfoglycolipids biosynthesis, ceramide/1-alkyl-2-acylglycerol => sulfatide/seminolipid in an organism or community that the file does not name
Subsystem of kegg_model (ArnaudBelcour/kegg2bipartitegraph), a genome-scale metabolic model of an organism or community that the file does not name. It holds 4 reactions and 2 genes.

reaction | equation | compartment | EC | gene rule | PMID
R10804: UDP-alpha-D-galactose:1-alkyl-2-acylglycerol 3-beta-D-galactosyl-transferase | 1-Alkyl-2-acylglycerol + UDP-alpha-D-galactose -> Galactosyl-1-alkyl-2-acylglycerol + UDP | cytosol | - | K04628 | -
R10805: 3'-phosphoadenylyl-sulfate:1-alkyl-2-acyl-3-beta-galactosyl-sn-glycerol 3'-sulfotransferase | 3'-Phosphoadenylyl sulfate + Galactosyl-1-alkyl-2-acylglycerol -> Adenosine 3',5'-bisphosphate + Seminolipid | cytosol | - | K01019 | -
R01500: UDP-alpha-D-galactose:N-acylsphingosine D-galactosyltransferase | UDP-alpha-D-galactose + N-Acylsphingosine -> UDP + Galactosylceramide | cytosol | - | K04628 | -
R04017: 3'-phosphoadenylylsulfate:galactosylceramide 3'-sulfotransferase | 3'-Phosphoadenylyl sulfate + Galactosylceramide -> Adenosine 3',5'-bisphosphate + Sulfatide | cytosol | - | K01019 | -